Model Exported from COBRA Toolbox (hongzhonglu/yeast_GEM_multi_omics_analysis): Transport [m, mm]
Organism: Saccharomyces cerevisiae S288C
6 reactions and 3 genes.

1. H+ transport, mitochondrion-mitochondrial membrane
   H+ (s_0799) ⇌ H+ (s_3094)  (cytoplasm)

2. glycerol 3-phosphate transport, mitochondrion-mitochondrial membrane
   glycerol 3-phosphate (s_0770) ⇌ glycerol 3-phosphate (s_3218)  (cytoplasm)

3. CMP transport, mitochondrion-mitochondrial membrane
   CMP (s_0528) ⇌ CMP (s_3219)  (cytoplasm)
   Genes: RIM2 [YBR192W]

4. CTP transport, mitochondrion-mitochondrial membrane
   CTP (s_0541) ⇌ CTP (s_3093)  (cytoplasm)
   Genes: RIM2 [YBR192W]

5. phosphate transport, mitochondrion-mitochondrial membrane
   phosphate (s_1326) ⇌ phosphate (s_3228)  (cytoplasm)
   Genes: PIC2 [YER053C] or MIR1 [YJR077C]

6. diphosphate transport, mitochondrion-mitochondrial membrane
   diphosphate (s_0636) ⇌ diphosphate (s_3095)  (cytoplasm)